One subsystem of Achromobacter xylosoxidans EHC_G1409 (cristalzucsd/Achromobacter_xylosoxidans), a genome-scale metabolic model of Achromobacter xylosoxidans: 4 reactions and 4 genes.
The model file names no subsystems; reactions are grouped by the subsystem or pathway that their identifiers have in BiGG, VMH, KEGG or MetaCyc, so a group may be only a fragment of its pathway.

1. 4 Hydroxyphenylpyruvateoxygen oxidoreductase, EC 1.13.11.27
   3-(4-Hydroxyphenyl)pyruvate + O2 → CO2 + Homogentisate  (cytoplasm)
   Genes: fig|222.369.peg.3303

2. Homogentisateoxygen 1 2 oxidoreductase decyclizing, EC 1.13.11.5
   O2 + Homogentisate → H+ + 4 Maleylacetoacetate  (cytoplasm)
   Genes: fig|222.369.peg.924 or fig|222.369.peg.924

3. Maleylacetoacetate isomerase, EC 5.2.1.2
   4 Maleylacetoacetate → 4 Fumarylacetoacetate  (cytoplasm)
   Genes: fig|222.369.peg.2563

4. Fumarylacetoacetase, EC 3.7.1.2
   H2O + 4 Fumarylacetoacetate → H+ + Acetoacetate + Fumarate  (cytoplasm)
   Genes: fig|222.369.peg.925

Subsystem: Tyrosine metabolism